iGEL601 (margu2/iGEL604-GEM): Pentose and glucuronate interconversions
Organism: an organism or community that the file does not name
14 reactions and 13 genes.
The model file names no subsystems; reactions are grouped by the subsystem or pathway that their identifiers have in BiGG, VMH, KEGG or MetaCyc, so a group may be only a fragment of its pathway.

reaction | equation | compartment | EC | gene rule | PMID
R00264: 2,5-dioxopentanoate:NADP+ 5-oxidoreductase | H2O + NADP+ + 2,5-Dioxopentanoate -> NADPH + 2-Oxoglutarate + 2 H+ | several | - | IB49_05715 | -
R00289: UTP:alpha-D-glucose-1-phosphate uridylyltransferase | UTP + H+ + D-Glucose 1-phosphate -> Diphosphate + UDP-glucose | several | - | IB49_08890 or IB49_09155 | -
R00286: UDP-glucose:NAD+ 6-oxidoreductase | H2O + 2 NAD+ + UDP-glucose -> 2 NADH + 3 H+ + UDP-glucuronate | several | - | IB49_14525 or IB49_09145 | -
R01430: D-xylose:NADP+ 1-oxidoreductase | NADP+ + D-Xylose -> NADPH + H+ + D-Xylonolactone | several | - | IB49_01385 | -
R01432: D-xylose aldose-ketose-isomerase | D-Xylose <-> D-Xylulose | several | - | IB49_01375 | -
R01639: ATP:D-xylulose 5-phosphotransferase | ATP + D-Xylulose -> ADP + H+ + D-Xylulose 5-phosphate | several | - | IB49_01370 | -
R01481: L-gulonate:NADP+ 6-oxidoreductase | NADP+ + L-Gulonate <-> NADPH + H+ + D-Glucuronate | several | - | IB49_13225 | -
R01525: D-Ribitol-5-phosphate:NADP+ 2-oxidoreductase | NADP+ + D-Ribitol 5-phosphate <-> NADPH + H+ + D-Ribulose 5-phosphate | several | - | IB49_10690 | -
R01542: 2-Dehydro-3-deoxy-D-gluconate:NAD+ 5-oxidoreductase | NAD+ + 2-Dehydro-3-deoxy-D-gluconate <-> NADH + H+ + (4S)-4,6-Dihydroxy-2,5-dioxohexanoate | several | - | IB49_18420 | -
R01901: ATP:L-xylulose 5-phosphotransferase | ATP + L-Xylulose -> ADP + H+ + L-Xylulose 5-phosphate | several | - | IB49_01370 | -
R02429: D-Xylonate hydro-lyase | D-Xylonate -> H2O + 2-Dehydro-3-deoxy-D-xylonate | several | - | IB49_02040 | -
R01782: 2-dehydro-3-deoxy-D-pentonate glycolaldehyde-lyase (pyruvate-forming) | 2-Dehydro-3-deoxy-D-xylonate <-> Pyruvate + Glycolaldehyde | several | - | IB49_01615 | -
R02921: CTP:D-ribitol-5-phosphate cytidylyltransferase | CTP + H+ + D-Ribitol 5-phosphate <-> Diphosphate + CDP-ribitol | several | - | IB49_10690 | -
R07127: ATP:3-dehydro-L-gulonate 6-phosphotransferase | ATP + 3-Dehydro-L-gulonate -> ADP + H+ + 3-Dehydro-L-gulonate 6-phosphate | several | - | IB49_01370 | -

Genes: IB49_05715, IB49_14525, IB49_09145, IB49_08890, IB49_09155, IB49_01385, IB49_01375, IB49_13225, IB49_10690, IB49_18420, IB49_01370, IB49_01615, IB49_02040